ZS_bin_17_pep (JianfengLiu1/Biohydrogen_GEMs_iMeta): Transport, Inner Membrane
Organism: an organism or community that the file does not name
50 reactions and 7 genes.
The model file names no subsystems; reactions are grouped by the subsystem or pathway that their identifiers have in BiGG, VMH, KEGG or MetaCyc, so a group may be only a fragment of its pathway.

1. 1,2 diacylglycerol transport via flipping (periplasm to cytoplasm, n-C12:0) (12DGR120tipp)
   1,2-Diacyl-sn-glycerol (didodecanoyl, n-C12:0) [periplasm] -> 1,2-Diacyl-sn-glycerol (didodecanoyl, n-C12:0) [cytosol]

2. 1,2 diacylglycerol transport via flipping (periplasm to cytoplasm, n-C14:0) (12DGR140tipp)
   1,2-Diacyl-sn-glycerol (ditetradecanoyl, n-C14:0) [periplasm] -> 1,2-Diacyl-sn-glycerol (ditetradecanoyl, n-C14:0) [cytosol]

3. 2-Acyl-sn-glycero-3-phosphoethanolamine (n-C12:0) transporter via facilitated diffusion (periplasm) (2AGPE120tipp)
   2-Acyl-sn-glycero-3-phosphoethanolamine (n-C12:0) [periplasm] -> 2-Acyl-sn-glycero-3-phosphoethanolamine (n-C12:0) [cytosol]

4. 2-Acyl-sn-glycero-3-phosphoethanolamine (n-C14:0) transporter via facilitated diffusion (periplasm) (2AGPE140tipp)
   2-Acyl-sn-glycero-3-phosphoethanolamine (n-C14:0) [periplasm] -> 2-Acyl-sn-glycero-3-phosphoethanolamine (n-C14:0) [cytosol]

5. 2-Acyl-sn-glycero-3-phosphoethanolamine (n-C14:1) transporter via facilitated diffusion (periplasm) (2AGPE141tipp)
   2-Acyl-sn-glycero-3-phosphoethanolamine (n-C14:1) [periplasm] -> 2-Acyl-sn-glycero-3-phosphoethanolamine (n-C14:1) [cytosol]

6. 2-Acyl-sn-glycero-3-phosphoethanolamine (n-C16:0) transporter via facilitated diffusion (periplasm) (2AGPE160tipp)
   2-Acyl-sn-glycero-3-phosphoethanolamine (n-C16:0) [periplasm] -> 2-Acyl-sn-glycero-3-phosphoethanolamine (n-C16:0) [cytosol]

7. 2-Acyl-sn-glycero-3-phosphoethanolamine (n-C16:1) transporter via facilitated diffusion (periplasm) (2AGPE161tipp)
   2-Acyl-sn-glycero-3-phosphoethanolamine (n-C16:1) [periplasm] -> 2-Acyl-sn-glycero-3-phosphoethanolamine (n-C16:1) [cytosol]

8. 2-Acyl-sn-glycero-3-phosphoethanolamine (n-C18:0) transporter via facilitated diffusion (periplasm) (2AGPE180tipp)
   2-Acyl-sn-glycero-3-phosphoethanolamine (n-C18:0) [periplasm] -> 2-Acyl-sn-glycero-3-phosphoethanolamine (n-C18:0) [cytosol]

9. 2-Acyl-sn-glycero-3-phosphoethanolamine (n-C18:1) transporter via facilitated diffusion (periplasm) (2AGPE181tipp)
   2-Acyl-sn-glycero-3-phosphoethanolamine (n-C18:1) [periplasm] -> 2-Acyl-sn-glycero-3-phosphoethanolamine (n-C18:1) [cytosol]

10. 2-Acyl-sn-glycero-3-phosphoglycerol (n-C14:0) transporter via facilitated diffusion (periplasm) (2AGPG140tipp)
   2-Acyl-sn-glycero-3-phosphoglycerol (n-C14:0) [periplasm] -> 2-Acyl-sn-glycero-3-phosphoglycerol (n-C14:0) [cytosol]

11. 2-Acyl-sn-glycero-3-phosphoglycerol (n-C14:1) transporter via facilitated diffusion (periplasm) (2AGPG141tipp)
   2-Acyl-sn-glycero-3-phosphoglycerol (n-C14:1) [periplasm] -> 2-Acyl-sn-glycero-3-phosphoglycerol (n-C14:1) [cytosol]

12. 2-Acyl-sn-glycero-3-phosphoglycerol (n-C16:0) transporter via facilitated diffusion (periplasm) (2AGPG160tipp)
   2-Acyl-sn-glycero-3-phosphoglycerol (n-C16:0) [periplasm] -> 2-Acyl-sn-glycero-3-phosphoglycerol (n-C16:0) [cytosol]

13. 2-Acyl-sn-glycero-3-phosphoglycerol (n-C16:1) transporter via facilitated diffusion (periplasm) (2AGPG161tipp)
   2-Acyl-sn-glycero-3-phosphoglycerol (n-C16:1) [periplasm] -> 2-Acyl-sn-glycero-3-phosphoglycerol (n-C16:1) [cytosol]

14. 2-Acyl-sn-glycero-3-phosphoglycerol (n-C18:0) transporter via facilitated diffusion (periplasm) (2AGPG180tipp)
   2-Acyl-sn-glycero-3-phosphoglycerol (n-C18:0) [periplasm] -> 2-Acyl-sn-glycero-3-phosphoglycerol (n-C18:0) [cytosol]

15. 2-Acyl-sn-glycero-3-phosphoglycerol (n-C18:1) transporter via facilitated diffusion (periplasm) (2AGPG181tipp)
   2-Acyl-sn-glycero-3-phosphoglycerol (n-C18:1) [periplasm] -> 2-Acyl-sn-glycero-3-phosphoglycerol (n-C18:1) [cytosol]

16. L-aspartate transport via ABC system (periplasm) (ASPabcpp), EC 3.6.3.21
   L-Aspartate [periplasm] + ATP [cytosol] + H2O [cytosol] -> ADP [cytosol] + L-Aspartate [cytosol] + H+ [cytosol] + Phosphate [cytosol]
   Genes: ZS_bin_17_GM000243

17. CO2 transporter via diffusion (periplasm) (CO2tpp)
   CO2 [periplasm] <-> CO2 [cytosol]
   Genes: none (spontaneous)

18. Co transport via diffusion (periplasm to cytosol) (Cotpp)
   Carbon monoxide [periplasm] <-> Carbon monoxide [cytosol]
   Genes: none (spontaneous)

19. D-alanine transport in via proton symport (periplasm) (DALAt2pp)
   D-Alanine [periplasm] + H+ [periplasm] -> D-Alanine [cytosol] + H+ [cytosol]

20. L-glutamine transport via ABC system (periplasm) (GLNabcpp), EC 3.6.3.21
   ATP [cytosol] + L-Glutamine [periplasm] + H2O [cytosol] -> ADP [cytosol] + L-Glutamine [cytosol] + H+ [cytosol] + Phosphate [cytosol]
   Genes: ZS_bin_17_GM000243

21. L-glutamate transport via ABC system (periplasm) (GLUabcpp), EC 3.6.3.21
   ATP [cytosol] + L-Glutamate [periplasm] + H2O [cytosol] -> ADP [cytosol] + L-Glutamate [cytosol] + H+ [cytosol] + Phosphate [cytosol]
   Genes: ZS_bin_17_GM000243

22. Glycerol transport via channel (periplasm) (GLYCtpp)
   Glycerol [cytosol] <-> Glycerol [periplasm]
   Genes: none (spontaneous)

23. H2O transport via diffusion (periplasm) (H2Otpp)
   H2O [periplasm] <-> H2O [cytosol]
   Genes: ZS_bin_17_GM001385 (can also be spontaneous)

24. L-alanyl-L-glutamate transport in via proton symport (periplasm) (LALALGLUtpp)
   L-alanine-L-glutamate [periplasm] + H+ [periplasm] -> L-alanine-L-glutamate [cytosol] + H+ [cytosol]
   Genes: ZS_bin_17_GM001269

25. Magnesium transport in via proton symport (periplasm) (MGt2pp)
   H+ [periplasm] + Magnesium [periplasm] -> H+ [cytosol] + Magnesium [cytosol]
   Genes: ZS_bin_17_GM000440

26. Phosphatidate transport via ABC system (n-C12:0, periplasm) (PA120abcpp)
   ATP [cytosol] + H2O [cytosol] + 1,2-didodecanoyl-sn-glycerol 3-phosphate [cytosol] -> ADP [cytosol] + H+ [cytosol] + 1,2-didodecanoyl-sn-glycerol 3-phosphate [periplasm] + Phosphate [cytosol]
   Genes: ZS_bin_17_GM001513

27. Phosphatidate transport via ABC system (n-C14:0, periplasm) (PA140abcpp)
   ATP [cytosol] + H2O [cytosol] + 1,2-ditetradecanoyl-sn-glycerol 3-phosphate [cytosol] -> ADP [cytosol] + H+ [cytosol] + 1,2-ditetradecanoyl-sn-glycerol 3-phosphate [periplasm] + Phosphate [cytosol]
   Genes: ZS_bin_17_GM001513

28. Phosphatidylethanolamine transport via ABC system (n-C12:0, periplasm) (PE120abcpp)
   ATP [cytosol] + H2O [cytosol] + Phosphatidylethanolamine (didodecanoyl, n-C12:0) [cytosol] -> ADP [cytosol] + H+ [cytosol] + Phosphatidylethanolamine (didodecanoyl, n-C12:0) [periplasm] + Phosphate [cytosol]
   Genes: ZS_bin_17_GM001513

29. Phosphatidylethanolamine transport via ABC system (n-C14:0, periplasm) (PE140abcpp)
   ATP [cytosol] + H2O [cytosol] + Phosphatidylethanolamine (ditetradecanoyl, n-C14:0) [cytosol] -> ADP [cytosol] + H+ [cytosol] + Phosphatidylethanolamine (ditetradecanoyl, n-C14:0) [periplasm] + Phosphate [cytosol]
   Genes: ZS_bin_17_GM001513

30. Phosphatidylethanolamine transport via ABC system (n-C14:1, periplasm) (PE141abcpp)
   ATP [cytosol] + H2O [cytosol] + Phosphatidylethanolamine (ditetradec-7-enoyl, n-C14:1) [cytosol] -> ADP [cytosol] + H+ [cytosol] + Phosphatidylethanolamine (ditetradec-7-enoyl, n-C14:1) [periplasm] + Phosphate [cytosol]
   Genes: ZS_bin_17_GM001513

31. Phosphatidylethanolamine transport via ABC system (n-C16:0, periplasm) (PE160abcpp)
   ATP [cytosol] + H2O [cytosol] + Phosphatidylethanolamine (dihexadecanoyl, n-C16:0) [cytosol] -> ADP [cytosol] + H+ [cytosol] + Phosphatidylethanolamine (dihexadecanoyl, n-C16:0) [periplasm] + Phosphate [cytosol]
   Genes: ZS_bin_17_GM001513

32. Phosphatidylethanolamine transport via ABC system (n-C16:1, periplasm) (PE161abcpp)
   ATP [cytosol] + H2O [cytosol] + Phosphatidylethanolamine (dihexadec-9enoyl, n-C16:1) [cytosol] -> ADP [cytosol] + H+ [cytosol] + Phosphatidylethanolamine (dihexadec-9enoyl, n-C16:1) [periplasm] + Phosphate [cytosol]
   Genes: ZS_bin_17_GM001513

33. Phosphatidylethanolamine transport via ABC system (n-C18:0, periplasm) (PE180abcpp)
   ATP [cytosol] + H2O [cytosol] + Phosphatidylethanolamine (dioctadecanoyl, n-C18:0) [cytosol] -> ADP [cytosol] + H+ [cytosol] + Phosphatidylethanolamine (dioctadecanoyl, n-C18:0) [periplasm] + Phosphate [cytosol]
   Genes: ZS_bin_17_GM001513

34. Phosphatidylethanolamine transport via ABC system (n-C18:1, periplasm) (PE181abcpp)
   ATP [cytosol] + H2O [cytosol] + Phosphatidylethanolamine (dioctadec-11-enoyl, n-C18:1) [cytosol] -> ADP [cytosol] + H+ [cytosol] + Phosphatidylethanolamine (dioctadec-11-enoyl, n-C18:1) [periplasm] + Phosphate [cytosol]
   Genes: ZS_bin_17_GM001513

35. Phosphatidylglycerol transport via ABC system (n-C12:0, periplasm) (PG120abcpp)
   ATP [cytosol] + H2O [cytosol] + Phosphatidylglycerol (didodecanoyl, n-C12:0) [cytosol] -> ADP [cytosol] + H+ [cytosol] + Phosphatidylglycerol (didodecanoyl, n-C12:0) [periplasm] + Phosphate [cytosol]
   Genes: ZS_bin_17_GM001513

36. Phosphatidylglycerol transport via ABC system (n-C14:0, periplasm) (PG140abcpp)
   ATP [cytosol] + H2O [cytosol] + Phosphatidylglycerol (ditetradecanoyl, n-C14:0) [cytosol] -> ADP [cytosol] + H+ [cytosol] + Phosphatidylglycerol (ditetradecanoyl, n-C14:0) [periplasm] + Phosphate [cytosol]
   Genes: ZS_bin_17_GM001513

37. Phosphatidylglycerol transport via ABC system (n-C14:1, periplasm) (PG141abcpp)
   ATP [cytosol] + H2O [cytosol] + Phosphatidylglycerol (ditetradec-7-enoyl, n-C14:1) [cytosol] -> ADP [cytosol] + H+ [cytosol] + Phosphatidylglycerol (ditetradec-7-enoyl, n-C14:1) [periplasm] + Phosphate [cytosol]
   Genes: ZS_bin_17_GM001513

38. Phosphatidylglycerol transport via ABC system (n-C16:0, periplasm) (PG160abcpp)
   ATP [cytosol] + H2O [cytosol] + Phosphatidylglycerol (dihexadecanoyl, n-C16:0) [cytosol] -> ADP [cytosol] + H+ [cytosol] + Phosphatidylglycerol (dihexadecanoyl, n-C16:0) [periplasm] + Phosphate [cytosol]
   Genes: ZS_bin_17_GM001513

39. Phosphatidylglycerol transport via ABC system (n-C16:1, periplasm) (PG161abcpp)
   ATP [cytosol] + H2O [cytosol] + Phosphatidylglycerol (dihexadec-9-enoyl, n-C16:1) [cytosol] -> ADP [cytosol] + H+ [cytosol] + Phosphatidylglycerol (dihexadec-9-enoyl, n-C16:1) [periplasm] + Phosphate [cytosol]
   Genes: ZS_bin_17_GM001513

40. Phosphatidylglycerol transport via ABC system (n-C18:0, periplasm) (PG180abcpp)
   ATP [cytosol] + H2O [cytosol] + Phosphatidylglycerol (dioctadecanoyl, n-C18:0) [cytosol] -> ADP [cytosol] + H+ [cytosol] + Phosphatidylglycerol (dioctadecanoyl, n-C18:0) [periplasm] + Phosphate [cytosol]
   Genes: ZS_bin_17_GM001513

41. Phosphatidylglycerol transport via ABC system (n-C18:1, periplasm) (PG181abcpp)
   ATP [cytosol] + H2O [cytosol] + Phosphatidylglycerol (dioctadec-11-enoyl, n-C18:1) [cytosol] -> ADP [cytosol] + H+ [cytosol] + Phosphatidylglycerol (dioctadec-11-enoyl, n-C18:1) [periplasm] + Phosphate [cytosol]
   Genes: ZS_bin_17_GM001513

42. Phosphatidylglycerophosphate transport via ABC system (n-C12:0, periplasm) (PGP120abcpp)
   ATP [cytosol] + H2O [cytosol] + Phosphatidylglycerophosphate (didodecanoyl, n-C12:0) [cytosol] -> ADP [cytosol] + H+ [cytosol] + Phosphatidylglycerophosphate (didodecanoyl, n-C12:0) [periplasm] + Phosphate [cytosol]
   Genes: ZS_bin_17_GM001513

43. Phosphatidylglycerophosphate transport via ABC system (n-C14:0, periplasm) (PGP140abcpp)
   ATP [cytosol] + H2O [cytosol] + Phosphatidylglycerophosphate (ditetradecanoyl, n-C14:0) [cytosol] -> ADP [cytosol] + H+ [cytosol] + Phosphatidylglycerophosphate (ditetradecanoyl, n-C14:0) [periplasm] + Phosphate [cytosol]
   Genes: ZS_bin_17_GM001513

44. Phosphatidylglycerophosphate transport via ABC system (n-C16:1, periplasm) (PGP161abcpp)
   ATP [cytosol] + H2O [cytosol] + Phosphatidylglycerophosphate (dihexadec-9-enoyl, n-C16:1) [cytosol] -> ADP [cytosol] + H+ [cytosol] + Phosphatidylglycerophosphate (dihexadec-9-enoyl, n-C16:1) [periplasm] + Phosphate [cytosol]
   Genes: ZS_bin_17_GM001513

45. Inorganic diphosphatase (one proton translocation) (periplasm) (PPA_1pp), EC 3.6.1.1
   H2O [cytosol] + Diphosphate [cytosol] -> H+ [periplasm] + 2 Phosphate [cytosol]
   Genes: ZS_bin_17_GM000662

46. L-Prolinylglycine (Pro-Gly) transport via ABC system (periplasm) (PROGLYabcpp)
   ATP [cytosol] + H2O [cytosol] + L-Prolinylglycine [periplasm] -> ADP [cytosol] + H+ [cytosol] + Phosphate [cytosol] + L-Prolinylglycine [cytosol]

47. R 3 Hydroxy acid transport diffusion C141   periplasm (RHA141tpp)
   3 hydroxy cis myristol 7 en [periplasm] <-> 3 hydroxy cis myristol 7 en [cytosol]

48. Zinc transport out via antiport (periplasm) (ZN2t4pp)
   H+ [periplasm] + Potassium [periplasm] + Zinc [cytosol] -> H+ [cytosol] + Potassium [cytosol] + Zinc [periplasm]
   Genes: ZS_bin_17_GM001418

49. Citrate transport out via proton antiport (periplasm) (CITt3pp)
   Citrate [cytosol] + H+ [periplasm] -> Citrate [periplasm] + H+ [cytosol]

50. Citrate transport via sodium symport periplasm (CITt4pp)
   Citrate [periplasm] + 2 Sodium [periplasm] -> Citrate [cytosol] + 2 Sodium [cytosol]

Genes: ZS_bin_17_GM000243, ZS_bin_17_GM001385, ZS_bin_17_GM001269, ZS_bin_17_GM000440, ZS_bin_17_GM001513, ZS_bin_17_GM000662, ZS_bin_17_GM001418